KBase model GCF_000191145.1: Transport, extracellular
Organism: Acinetobacter pittii PHEA-2
5 reactions and 4 genes.
The model file names no subsystems; reactions are grouped by the subsystem or pathway that their identifiers have in BiGG, VMH, KEGG or MetaCyc, so a group may be only a fragment of its pathway.

reaction | equation | compartment | EC | gene rule | PMID
rxn05221_c0: Na+/Proline-L symporter | L-Proline [extracellular space] + Na+ [extracellular space] <-> L-Proline [cytosol] + Na+ [cytosol] | several | - | putP | -
rxn05602_c0: L-lactate reversible transport via proton symport | H+ [extracellular space] + L-Lactate [extracellular space] <-> H+ [cytosol] + L-Lactate [cytosol] | several | - | lldP | -
rxn09674_c0: L-lysine reversible transport via proton symport | L-Lysine [extracellular space] + H+ [extracellular space] <-> L-Lysine [cytosol] + H+ [cytosol] | several | - | lysP | -
rxn05313_c0: phosphate transport in/out via three Na+ symporter | Phosphate [extracellular space] + 3 Na+ [extracellular space] <-> Phosphate [cytosol] + 3 Na+ [cytosol] | several | 2.A.58.-.- | BDGL_003496 | -
rxn05514_c0: calcium transport in/out via proton antiporter | Ca2+ [extracellular space] + H+ [cytosol] -> Ca2+ [cytosol] + H+ [extracellular space] | several | 2.A.19.-.- | - | -